Pathway: Biosynthesis of cofactors - Cutaneotrichosporon cavernicola
KEGG pathway ccac01240
Organism: Cutaneotrichosporon cavernicola (Eukaryotes > Fungi > Basidiomycetes > Tremellomycetes)
Genes are placed on KEGG's reference pathway by orthology. The organism may not use every step.
Class: Pathway map

[Heme biosynthesis, animals and fungi, glycine => heme (module M00868, complete in this genome)]
1) Glycine => 5-Aminolevulinate. Succinyl-CoA + Glycine <=> 5-Aminolevulinate + CoA + CO2 (R00830, EC 2.3.1.37). Catalysed by 5-aminolevulinate synthase: HEM1 (CcaHIS019_0209080).
2) 5-Aminolevulinate => Porphobilinogen. 2 5-Aminolevulinate <=> Porphobilinogen + 2 H2O (R00036, EC 4.2.1.24). Catalysed by porphobilinogen synthase: HEM2 (CcaHIS019_0509660).
3) Porphobilinogen => Hydroxymethylbilane. 4 Porphobilinogen + H2O <=> Hydroxymethylbilane + 4 Ammonia (R00084, EC 2.5.1.61). Catalysed by hydroxymethylbilane synthase: HEM3 (CcaHIS019_0407820).
4) Hydroxymethylbilane => Uroporphyrinogen III. Hydroxymethylbilane <=> Uroporphyrinogen III + H2O (R03165, EC 4.2.1.75). Catalysed by uroporphyrinogen-III synthase: HEM4 (CcaHIS019_0112350).
5) Uroporphyrinogen III => Coproporphyrinogen III. Uroporphyrinogen III <=> Coproporphyrinogen III + 4 CO2 (R03197, EC 4.1.1.37). Catalysed by uroporphyrinogen decarboxylase: HEM12 (CcaHIS019_0507140).
6) Coproporphyrinogen III => Protoporphyrinogen IX. Coproporphyrinogen III + Oxygen <=> Protoporphyrinogen IX + 2 CO2 + 2 H2O (R03220, EC 1.3.3.3). Catalysed by coproporphyrinogen III oxidase: HEM13 (CcaHIS019_0111020).
7) Protoporphyrinogen IX => Protoporphyrin. Protoporphyrinogen IX + 3 Oxygen <=> Protoporphyrin + 3 Hydrogen peroxide (R03222, EC 1.3.3.4). Catalysed by protoporphyrinogen/coproporphyrinogen III oxidase: HEM14 (CcaHIS019_0505540).
8) Protoporphyrin => Heme. Protoporphyrin + Fe2+ <=> Heme + 2 H+ (R00310, EC 4.98.1.1). Catalysed by protoporphyrin/coproporphyrin ferrochelatase: HEM15 (CcaHIS019_0703330).

[Ubiquinone biosynthesis, eukaryotes, 4-hydroxybenzoate + polyprenyl-PP => ubiquinone (module M00128, complete in this genome)]
1) 4-Hydroxybenzoate + all-trans-Polyprenyl diphosphate => 4-Hydroxy-3-polyprenylbenzoate. all-trans-Polyprenyl diphosphate + 4-Hydroxybenzoate <=> 4-Hydroxy-3-polyprenylbenzoate + Diphosphate (R05000, EC 2.5.1.39). Catalysed by 4-hydroxybenzoate polyprenyltransferase: COQ2 (CcaHIS019_0306450).
2) 4-Hydroxy-3-polyprenylbenzoate => 3,4-Dihydroxy-5-polyprenylbenzoate. 4-Hydroxy-3-polyprenylbenzoate + 2 Reduced [2Fe-2S] ferredoxin + Oxygen + 2 H+ <=> 3,4-Dihydroxy-5-polyprenylbenzoate + 2 Oxidized [2Fe-2S] ferredoxin + H2O (R08770, EC 1.14.15.45). Catalysed by 4-hydroxy-3-polyprenylbenzoate 5-hydroxylase / 2-methoxy-6-polyprenylphenol 4-hydroxylase: COQ6 (CcaHIS019_0702570).
3) 3,4-Dihydroxy-5-polyprenylbenzoate => 3-Methoxy-4-hydroxy-5-polyprenylbenzoate. 3,4-Dihydroxy-5-polyprenylbenzoate + S-Adenosyl-L-methionine <=> 3-Methoxy-4-hydroxy-5-polyprenylbenzoate + S-Adenosyl-L-homocysteine (R08771, EC 2.1.1.114). Catalysed by polyprenyldihydroxybenzoate methyltransferase / 3-demethylubiquinol 3-O-methyltransferase: COQ3 (CcaHIS019_0608260).
4) 3-Methoxy-4-hydroxy-5-polyprenylbenzoate => 2-Polyprenyl-6-methoxyphenol. 3-Methoxy-4-hydroxy-5-polyprenylbenzoate <=> 2-Polyprenyl-6-methoxyphenol + CO2 (R08772, EC 4.1.1.130). Catalysed by 4-hydroxy-3-methoxy-5-polyprenylbenzoate decarboxylase: COQ4 (CcaHIS019_0205340).
5) 2-Polyprenyl-6-methoxyphenol => 2-Methoxy-6-all-trans-polyprenyl-1,4-benzoquinol. 2-Polyprenyl-6-methoxyphenol + 2 Reduced [2Fe-2S] ferredoxin + Oxygen + 2 H+ <=> 2-Methoxy-6-all-trans-polyprenyl-1,4-benzoquinol + 2 Oxidized [2Fe-2S] ferredoxin + H2O (R13426, EC 1.14.15.46). Catalysed by 4-hydroxy-3-polyprenylbenzoate 5-hydroxylase / 2-methoxy-6-polyprenylphenol 4-hydroxylase: COQ6.
6) 2-Methoxy-6-all-trans-polyprenyl-1,4-benzoquinol => 5-Methoxy-2-methyl-3-(all-trans-polyprenyl)benzene-1,4-diol. S-Adenosyl-L-methionine + 2-Methoxy-6-all-trans-polyprenyl-1,4-benzoquinol <=> S-Adenosyl-L-homocysteine + 5-Methoxy-2-methyl-3-(all-trans-polyprenyl)benzene-1,4-diol (R09737, EC 2.1.1.201). Catalysed by 2-methoxy-6-polyprenyl-1,4-benzoquinol methylase: COQ5 (CcaHIS019_0300230).
7) 5-Methoxy-2-methyl-3-(all-trans-polyprenyl)benzene-1,4-diol => 2-Polyprenyl-3-methyl-6-methoxy-1,4-benzoquinone. Reaction R13456. No gene is listed for this step.
8) 2-Polyprenyl-3-methyl-6-methoxy-1,4-benzoquinone => 2-Polyprenyl-3-methyl-5-hydroxy-6-methoxy-1,4-benzoquinone. 2-Polyprenyl-3-methyl-6-methoxy-1,4-benzoquinone + NADH + Oxygen <=> 2-Polyprenyl-3-methyl-5-hydroxy-6-methoxy-1,4-benzoquinone + NAD+ + H2O (R13408, EC 1.14.13.253). Catalysed by 3-demethoxyubiquinone 3-hydroxylase (NADH): COQ7 (CcaHIS019_0702960).
9) 2-Polyprenyl-3-methyl-5-hydroxy-6-methoxy-1,4-benzoquinone => Ubiquinone. 2-Polyprenyl-3-methyl-5-hydroxy-6-methoxy-1,4-benzoquinone + S-Adenosyl-L-methionine <=> Ubiquinone + S-Adenosyl-L-homocysteine (R08781, EC 2.1.1.64). Catalysed by polyprenyldihydroxybenzoate methyltransferase / 3-demethylubiquinol 3-O-methyltransferase: COQ3.

[De novo pyrimidine biosynthesis, glutamine (+ PRPP) => UMP (module M00051, complete in this genome)]
1) L-Glutamine => Carbamoyl phosphate. 2 ATP + L-Glutamine + HCO3- + H2O <=> 2 ADP + Orthophosphate + L-Glutamate + Carbamoyl phosphate (R00575, EC 6.3.5.5). Catalysed by carbamoyl-phosphate synthase large subunit: CPA2 (CcaHIS019_0112660); carbamoyl-phosphate synthase small subunit: CPA1 (CcaHIS019_0302250); carbamoyl-phosphate synthase / aspartate carbamoyltransferase: URA2 (CcaHIS019_0212810).
2) Carbamoyl phosphate => N-Carbamoyl-L-aspartate. Carbamoyl phosphate + L-Aspartate <=> Orthophosphate + N-Carbamoyl-L-aspartate (R01397, EC 2.1.3.2). Catalysed by carbamoyl-phosphate synthase / aspartate carbamoyltransferase: URA2.
3) N-Carbamoyl-L-aspartate => (S)-Dihydroorotate. (S)-Dihydroorotate + H2O <=> N-Carbamoyl-L-aspartate (R01993, EC 3.5.2.3). Catalysed by dihydroorotase: URA4 (CcaHIS019_0505880).
4) (S)-Dihydroorotate => Orotate. (S)-Dihydroorotate + Fumarate <=> Orotate + Succinate (R01867, EC 1.3.98.1). Catalysed by dihydroorotate dehydrogenase (fumarate): URA1 (CcaHIS019_0500630). Alternatively: (S)-Dihydroorotate + Quinone <=> Orotate + Hydroquinone (R01868, EC 1.3.5.2). Catalysed by dihydroorotate dehydrogenase: URA9 (CcaHIS019_0110470).
5) Orotate + 5-Phospho-alpha-D-ribose 1-diphosphate => Orotidine 5'-phosphate. Orotidine 5'-phosphate + Diphosphate <=> Orotate + 5-Phospho-alpha-D-ribose 1-diphosphate (R01870, EC 2.4.2.10). Catalysed by orotate phosphoribosyltransferase: URA5 (CcaHIS019_0306950).
6) Orotidine 5'-phosphate => UMP. Orotidine 5'-phosphate <=> UMP + CO2 (R00965, EC 4.1.1.23). Catalysed by orotidine-5'-phosphate decarboxylase: URA3 (CcaHIS019_0405110).

[Adenine ribonucleotide biosynthesis, IMP => ADP,ATP (module M00049, complete in this genome)]
1) IMP => N6-(1,2-Dicarboxyethyl)-AMP. GTP + IMP + L-Aspartate <=> GDP + Orthophosphate + N6-(1,2-Dicarboxyethyl)-AMP (R01135, EC 6.3.4.4). Catalysed by adenylosuccinate synthase: ADE12 (CcaHIS019_0104750).
2) N6-(1,2-Dicarboxyethyl)-AMP => AMP. N6-(1,2-Dicarboxyethyl)-AMP <=> Fumarate + AMP (R01083, EC 4.3.2.2). Catalysed by adenylosuccinate lyase: ADE13 (CcaHIS019_0701330).
3) AMP => ADP. ATP + AMP <=> 2 ADP (R00127, EC 2.7.4.3). Catalysed by adenylate kinase: ADK1 (CcaHIS019_0505140); adenylate kinase: FAP7 (CcaHIS019_0206090). Alternatively: Nucleoside triphosphate + AMP <=> NDP + ADP (R00333, EC 2.7.4.10). Catalysed by nucleoside-triphosphate--adenylate kinase: ADK2 (CcaHIS019_0705900).
4) ADP => ATP. ATP + NDP <=> ADP + Nucleoside triphosphate (R00331, EC 2.7.4.6). Catalysed by nucleoside-diphosphate kinase: ndk1 (CcaHIS019_0206870), ndk1 (CcaHIS019_0507870).

[Pyrimidine ribonucleotide biosynthesis, UMP => UDP/UTP,CDP/CTP (module M00052, complete in this genome)]
1) UMP <=> UDP. ATP + UMP <=> ADP + UDP (R00158, EC 2.7.4.14). Catalysed by UMP-CMP kinase: URA6 (CcaHIS019_0503140).
2) UDP <=> UTP. ATP + UDP <=> ADP + UTP (R00156, EC 2.7.4.6). Catalysed by nucleoside-diphosphate kinase: ndk1.
3) UTP => CTP. ATP + UTP + Ammonia <=> ADP + Orthophosphate + CTP (R00571, EC 6.3.4.2). Catalysed by CTP synthase: URA7 (CcaHIS019_0302600). Alternatively: ATP + UTP + L-Glutamine + H2O <=> ADP + Orthophosphate + CTP + L-Glutamate (R00573, EC 6.3.4.2). Catalysed by CTP synthase: URA7.
4) CTP <=> CDP. ATP + CDP <=> ADP + CTP (R00570, EC 2.7.4.6). Catalysed by nucleoside-diphosphate kinase: ndk1.

[Biotin biosynthesis, pimeloyl-ACP/CoA => biotin (module M00123, complete in this genome)]
1) Pimeloyl-[acyl-carrier protein] => 8-Amino-7-oxononanoate. Pimeloyl-[acyl-carrier protein] + L-Alanine <=> 8-Amino-7-oxononanoate + Acyl-carrier protein + CO2 (R10124, EC 2.3.1.47). Catalysed by 8-amino-7-oxononanoate synthase: CcaverHIS019_0105140 (CcaHIS019_0105140).
2) New starting compound: Pimeloyl-CoA => 8-Amino-7-oxononanoate. Pimeloyl-CoA + L-Alanine <=> 8-Amino-7-oxononanoate + CoA + CO2 (R03210, EC 2.3.1.47). Catalysed by 8-amino-7-oxononanoate synthase: CcaverHIS019_0105140.
3) 8-Amino-7-oxononanoate => 7,8-Diaminononanoate. S-Adenosyl-L-methionine + 8-Amino-7-oxononanoate <=> S-Adenosyl-4-methylthio-2-oxobutanoate + 7,8-Diaminononanoate (R03231, EC 2.6.1.62). Catalysed by bifunctional dethiobiotin synthetase / spermidine---8-amino-7-oxononanoate transaminase: bioDA (CcaHIS019_0508780).
4) 7,8-Diaminononanoate => Dethiobiotin. ATP + 7,8-Diaminononanoate + CO2 <=> ADP + Orthophosphate + Dethiobiotin (R03182, EC 6.3.3.3). Catalysed by bifunctional dethiobiotin synthetase / spermidine---8-amino-7-oxononanoate transaminase: bioDA.
5) Dethiobiotin => Biotin. Dethiobiotin + Sulfur donor + 2 S-Adenosyl-L-methionine + 2 e- + 2 H+ <=> Biotin + 2 L-Methionine + 2 5'-Deoxyadenosine (R01078, EC 2.8.1.6). Catalysed by biotin synthase: BIO2 (CcaHIS019_0202850).

[C1-unit interconversion, eukaryotes (module M00141, complete in this genome)]
1) Tetrahydrofolate => 5,10-Methylenetetrahydrofolate. 5,10-Methylenetetrahydrofolate + Glycine + H2O <=> Tetrahydrofolate + L-Serine (R00945, EC 2.1.2.1). Catalysed by glycine hydroxymethyltransferase: SHM1 (CcaHIS019_0507800).
2) 5,10-Methylenetetrahydrofolate <=> 5,10-Methenyltetrahydrofolate. 5,10-Methylenetetrahydrofolate + NADP+ <=> 5,10-Methenyltetrahydrofolate + NADPH (R01220, EC 1.5.1.5). Catalysed by methylenetetrahydrofolate dehydrogenase (NADP+) / methenyltetrahydrofolate cyclohydrolase / formyltetrahydrofolate synthetase: ADE3 (CcaHIS019_0508450).
3) 5,10-Methenyltetrahydrofolate <=> 10-Formyltetrahydrofolate. 5,10-Methenyltetrahydrofolate + H2O <=> 10-Formyltetrahydrofolate + H+ (R01655, EC 3.5.4.9). Catalysed by methylenetetrahydrofolate dehydrogenase (NADP+) / methenyltetrahydrofolate cyclohydrolase / formyltetrahydrofolate synthetase: ADE3.
4) 10-Formyltetrahydrofolate => Tetrahydrofolate. Tetrahydrofolate + Formate + ATP <=> ADP + Orthophosphate + 10-Formyltetrahydrofolate (R00943, EC 6.3.4.3). Catalysed by methylenetetrahydrofolate dehydrogenase (NADP+) / methenyltetrahydrofolate cyclohydrolase / formyltetrahydrofolate synthetase: ADE3.

[Lipoic acid biosynthesis, eukaryotes, octanoyl-ACP => dihydrolipoyl-H (module M00882, complete in this genome)]
1) Octanoyl-[acp] => [Glycine cleavage system H]-N6-octanoyl-L-lysine. Octanoyl-[acp] + Glycine cleavage system H <=> [Glycine cleavage system H]-N6-octanoyl-L-lysine + Acyl-carrier protein (R12428, EC 2.3.1.181). Catalysed by lipoyl(octanoyl) transferase 2: CcaverHIS019_0101990 (CcaHIS019_0101990).
2) [Glycine cleavage system H]-N6-octanoyl-L-lysine => Dihydrolipoylprotein. [Glycine cleavage system H]-N6-octanoyl-L-lysine + [Fe-S] cluster scaffold protein carrying a [4Fe-4S]2+ cluster + 2 S-Adenosyl-L-methionine + 2 Reduced [2Fe-2S] ferredoxin + 8 H+ <=> Dihydrolipoylprotein + [Fe-S] cluster scaffold protein + 2 Hydrogen sulfide + 4 Fe2+ + 2 L-Methionine + 2 5'-Deoxyadenosine + 2 Oxidized [2Fe-2S] ferredoxin (R12424, EC 2.8.1.8). Catalysed by lipoyl synthase: CcaverHIS019_0505460 (CcaHIS019_0505460).

[Heme biosynthesis, plants and bacteria, glutamate => heme (module M00121, partly present)]
1) L-Glutamate => L-Glutamyl-tRNA(Glu). tRNA(Glu) + L-Glutamate + ATP <=> L-Glutamyl-tRNA(Glu) + Diphosphate + AMP (R05578, EC 6.1.1.17). Catalysed by glutamyl-tRNA synthetase: MSE1 (CcaHIS019_0104030), CcaverHIS019_0501420 (CcaHIS019_0501420), GUS1 (CcaHIS019_0503280).
2) L-Glutamyl-tRNA(Glu) => (S)-4-Amino-5-oxopentanoate. Reaction R04109. No gene is listed for this step.
3) (S)-4-Amino-5-oxopentanoate => 5-Aminolevulinate. 5-Aminolevulinate <=> (S)-4-Amino-5-oxopentanoate (R02272, EC 5.4.3.8). Catalysed by glutamate-1-semialdehyde 2,1-aminomutase: CcaverHIS019_0702120 (CcaHIS019_0702120).
4) 5-Aminolevulinate => Porphobilinogen. Reaction R00036 (HEM2), as in step 2 of module M00868.
5) Porphobilinogen => Hydroxymethylbilane. Reaction R00084 (HEM3), as in step 3 of module M00868.
6) Hydroxymethylbilane => Uroporphyrinogen III. Reaction R03165 (HEM4), as in step 4 of module M00868.
7) Uroporphyrinogen III => Coproporphyrinogen III. Reaction R03197 (HEM12), as in step 5 of module M00868.
8) Coproporphyrinogen III => Protoporphyrinogen IX. Reaction R03220 (HEM13), as in step 6 of module M00868.
9) Protoporphyrinogen IX => Protoporphyrin. Reaction R03222 (HEM14), as in step 7 of module M00868.
10) Protoporphyrin => Heme. Reaction R00310 (HEM15), as in step 8 of module M00868.

[Siroheme biosynthesis, glutamyl-tRNA => siroheme (module M00846, partly present)]
1) L-Glutamyl-tRNA(Glu) => (S)-4-Amino-5-oxopentanoate. Reaction R04109. No gene is listed for this step.
2) (S)-4-Amino-5-oxopentanoate => 5-Aminolevulinate. Reaction R02272 (CcaverHIS019_0702120), as in step 3 of module M00121.
3) 5-Aminolevulinate => Porphobilinogen. Reaction R00036 (HEM2), as in step 2 of module M00868.
4) Porphobilinogen => Hydroxymethylbilane. Reaction R00084 (HEM3), as in step 3 of module M00868.
5) Hydroxymethylbilane => Uroporphyrinogen III. Reaction R03165 (HEM4), as in step 4 of module M00868.
6) Uroporphyrinogen III => Precorrin 2. 2 S-Adenosyl-L-methionine + Uroporphyrinogen III <=> 2 S-Adenosyl-L-homocysteine + Precorrin 2 (R03194, EC 2.1.1.107). Catalysed by uroporphyrin-III C-methyltransferase: MET1 (CcaHIS019_0204950).
7) Precorrin 2 => Sirohydrochlorin. Precorrin 2 + NAD+ <=> Sirohydrochlorin + NADH + H+ (R03947, EC 1.3.1.76). Catalysed by precorrin-2 dehydrogenase / sirohydrochlorin ferrochelatase: MET8 (CcaHIS019_0211480).
8) Sirohydrochlorin => Siroheme. Siroheme + 2 H+ <=> Fe2+ + Sirohydrochlorin (R02864, EC 4.99.1.4). Catalysed by precorrin-2 dehydrogenase / sirohydrochlorin ferrochelatase: MET8.

[Heme biosynthesis, bacteria, glutamyl-tRNA => coproporphyrin III => heme (module M00926, partly present)]
1) L-Glutamyl-tRNA(Glu) => (S)-4-Amino-5-oxopentanoate. Reaction R04109. No gene is listed for this step.
2) (S)-4-Amino-5-oxopentanoate => 5-Aminolevulinate. Reaction R02272 (CcaverHIS019_0702120), as in step 3 of module M00121.
3) 5-Aminolevulinate => Porphobilinogen. Reaction R00036 (HEM2), as in step 2 of module M00868.
4) Porphobilinogen => Hydroxymethylbilane. Reaction R00084 (HEM3), as in step 3 of module M00868.
5) Hydroxymethylbilane => Uroporphyrinogen III. Reaction R03165 (HEM4), as in step 4 of module M00868.
6) Uroporphyrinogen III => Coproporphyrinogen III. Reaction R03197 (HEM12), as in step 5 of module M00868.
7) Coproporphyrinogen III => Coproporphyrin III. Coproporphyrinogen III + 3 Oxygen <=> Coproporphyrin III + 3 Hydrogen peroxide (R04178, EC 1.3.3.15). Catalysed by protoporphyrinogen/coproporphyrinogen III oxidase: HEM14.
8) Coproporphyrin III => Fe-coproporphyrin III. Fe-coproporphyrin III + 2 H+ <=> Coproporphyrin III + Fe2+ (R11329, EC 4.99.1.9). Catalysed by protoporphyrin/coproporphyrin ferrochelatase: HEM15.
9) Fe-coproporphyrin III => Heme. Reaction R11522. No gene is listed for this step.

[Riboflavin biosynthesis, fungi, GTP => riboflavin/FMN/FAD (module M00911, partly present)]
1) GTP => 2,5-Diamino-6-(5-phospho-D-ribosylamino)pyrimidin-4(3H)-one. GTP + 4 H2O <=> Formate + 2,5-Diamino-6-(5-phospho-D-ribosylamino)pyrimidin-4(3H)-one + 2 Orthophosphate (R00425, EC 3.5.4.25). Catalysed by GTP cyclohydrolase II: RIB1 (CcaHIS019_0212310).
2) 2,5-Diamino-6-(5-phospho-D-ribosylamino)pyrimidin-4(3H)-one => 2,5-Diamino-6-(5-phospho-D-ribitylamino)pyrimidin-4(3H)-one. 2,5-Diamino-6-(5-phospho-D-ribosylamino)pyrimidin-4(3H)-one + NADH + H+ <=> 2,5-Diamino-6-(5-phospho-D-ribitylamino)pyrimidin-4(3H)-one + NAD+ (R09375, EC 1.1.1.302). Catalysed by 2,5-diamino-6-(ribosylamino)-4(3H)-pyrimidinone 5'-phosphate reductase: CcaverHIS019_0107940 (CcaHIS019_0107940). Alternatively: 2,5-Diamino-6-(5-phospho-D-ribosylamino)pyrimidin-4(3H)-one + NADPH + H+ <=> 2,5-Diamino-6-(5-phospho-D-ribitylamino)pyrimidin-4(3H)-one + NADP+ (R09376, EC 1.1.1.302). Catalysed by 2,5-diamino-6-(ribosylamino)-4(3H)-pyrimidinone 5'-phosphate reductase: CcaverHIS019_0107940.
3) 2,5-Diamino-6-(5-phospho-D-ribitylamino)pyrimidin-4(3H)-one => 5-Amino-6-(5'-phospho-D-ribitylamino)uracil. Reaction R09377. No gene is listed for this step.
4) 5-Amino-6-(5'-phospho-D-ribitylamino)uracil => 5-Amino-6-(1-D-ribitylamino)uracil. Reaction R07280. No gene is listed for this step.
5) New starting compound: D-Ribulose 5-phosphate => L-3,4-Dihydroxybutan-2-one 4-phosphate. Reaction R07281. No gene is listed for this step.
6) 5-Amino-6-(1-D-ribitylamino)uracil + L-3,4-Dihydroxybutan-2-one 4-phosphate => 6,7-Dimethyl-8-(D-ribityl)lumazine. 5-Amino-6-(1-D-ribitylamino)uracil + L-3,4-Dihydroxybutan-2-one 4-phosphate <=> 6,7-Dimethyl-8-(D-ribityl)lumazine + 2 H2O + Orthophosphate (R04457, EC 2.5.1.78). Catalysed by 6,7-dimethyl-8-ribityllumazine synthase: RIB4 (CcaHIS019_0409480).
7) 6,7-Dimethyl-8-(D-ribityl)lumazine => Riboflavin. 2 6,7-Dimethyl-8-(D-ribityl)lumazine <=> Riboflavin + 5-Amino-6-(1-D-ribitylamino)uracil (R00066, EC 2.5.1.9). Catalysed by riboflavin synthase: RIB5 (CcaHIS019_0704980).
8) Riboflavin => FMN. ATP + Riboflavin <=> ADP + FMN (R00549, EC 2.7.1.26). Catalysed by riboflavin kinase: FMN1 (CcaHIS019_0704990).
9) FMN => FAD. ATP + FMN <=> Diphosphate + FAD (R00161, EC 2.7.7.2). Catalysed by FAD synthetase: FAD1 (CcaHIS019_0302310).

[NAD biosynthesis, tryptophan => quinolinate => NAD (module M00912, partly present)]
1) L-Tryptophan => L-Formylkynurenine. L-Tryptophan + Oxygen <=> L-Formylkynurenine (R00678, EC 1.13.11.52). Catalysed by indoleamine 2,3-dioxygenase: CcaverHIS019_0104590 (CcaHIS019_0104590), CcaverHIS019_0113040 (CcaHIS019_0113040).
2) L-Formylkynurenine => L-Kynurenine. Reaction R01959. No gene is listed for this step.
3) L-Kynurenine => 3-Hydroxy-L-kynurenine. L-Kynurenine + Oxygen + NADPH + H+ <=> 3-Hydroxy-L-kynurenine + NADP+ + H2O (R01960, EC 1.14.13.9). Catalysed by kynurenine 3-monooxygenase: BNA4 (CcaHIS019_0601720).
4) 3-Hydroxy-L-kynurenine => 3-Hydroxyanthranilate. 3-Hydroxy-L-kynurenine + H2O <=> 3-Hydroxyanthranilate + L-Alanine (R02668, EC 3.7.1.3). Catalysed by kynureninase: BNA5 (CcaHIS019_0407830).
5) 3-Hydroxyanthranilate => 2-Amino-3-carboxymuconate semialdehyde. 3-Hydroxyanthranilate + Oxygen <=> 2-Amino-3-carboxymuconate semialdehyde (R02665, EC 1.13.11.6). Catalysed by 3-hydroxyanthranilate 3,4-dioxygenase: BNA1 (CcaHIS019_0100600).
6) 2-Amino-3-carboxymuconate semialdehyde => Quinolinate. Quinolinate + H2O <=> 2-Amino-3-carboxymuconate semialdehyde (R04293). Non-enzymatic.
7) Quinolinate => Nicotinate D-ribonucleotide. Nicotinate D-ribonucleotide + Diphosphate + CO2 <=> Quinolinate + 5-Phospho-alpha-D-ribose 1-diphosphate (R03348, EC 2.4.2.19). Catalysed by nicotinate-nucleotide pyrophosphorylase (carboxylating): BNA6 (CcaHIS019_0106290).
8) Nicotinate D-ribonucleotide => Deamino-NAD+. ATP + Nicotinate D-ribonucleotide <=> Diphosphate + Deamino-NAD+ (R03005, EC 2.7.7.1, 2.7.7.18). Catalysed by nicotinamide mononucleotide adenylyltransferase: NMA1 (CcaHIS019_0503100).
9) Deamino-NAD+ => NAD+. ATP + Deamino-NAD+ + L-Glutamine + H2O <=> AMP + Diphosphate + NAD+ + L-Glutamate (R00257, EC 6.3.5.1). Catalysed by NAD+ synthase (glutamine-hydrolysing): QNS1 (CcaHIS019_0403490).

[Ascorbate biosynthesis, animals, glucose-1P => ascorbate (module M00129, partly present)]
1) D-Glucose 1-phosphate => UDP-glucose. UTP + D-Glucose 1-phosphate <=> Diphosphate + UDP-glucose (R00289, EC 2.7.7.9). Catalysed by UTP--glucose-1-phosphate uridylyltransferase: UGP1 (CcaHIS019_0503760).
2) UDP-glucose => UDP-glucuronate. UDP-glucose + H2O + 2 NAD+ <=> UDP-glucuronate + 2 NADH + 2 H+ (R00286, EC 1.1.1.22). Catalysed by UDPglucose 6-dehydrogenase: CcaverHIS019_0201500 (CcaHIS019_0201500).
3) UDP-glucuronate => beta-D-Glucuronoside. Reaction R01383. No gene is listed for this step.
4) beta-D-Glucuronoside => D-Glucuronate. Reaction R01478. No gene is listed for this step.
5) D-Glucuronate => L-Gulonate. L-Gulonate + NADP+ <=> D-Glucuronate + NADPH + H+ (R01481, EC 1.1.1.2). Catalysed by alcohol dehydrogenase (NADP+): CcaverHIS019_0312250 (CcaHIS019_0312250), CcaverHIS019_0607620 (CcaHIS019_0607620), ADH6 (CcaHIS019_0704060).
6) L-Gulonate => L-Gulono-1,4-lactone. L-Gulono-1,4-lactone + H2O <=> L-Gulonate (R02933, EC 3.1.1.17). Catalysed by gluconolactonase: CcaverHIS019_0706150 (CcaHIS019_0706150).
7) L-Gulono-1,4-lactone => Ascorbate. L-Gulono-1,4-lactone + Oxygen <=> L-xylo-Hexulonolactone + Hydrogen peroxide (R03184, EC 1.1.3.8). Catalysed by L-gulonolactone oxidase: ALO1 (CcaHIS019_0206810). Then: Ascorbate <=> L-xylo-Hexulonolactone (R00647). Non-enzymatic. Alternatively: L-Gulono-1,4-lactone + Oxygen <=> Ascorbate + Hydrogen peroxide (R10053, EC 1.1.3.8). Catalysed by L-gulonolactone oxidase: ALO1.

[Coenzyme A biosynthesis, pantothenate => CoA (module M00120, partly present)]
1) Pantothenate => D-4'-Phosphopantothenate. ATP + Pantothenate <=> ADP + D-4'-Phosphopantothenate (R03018, EC 2.7.1.33). Catalysed by type II pantothenate kinase: CcaverHIS019_0301720 (CcaHIS019_0301720).
2) D-4'-Phosphopantothenate => (R)-4'-Phosphopantothenoyl-L-cysteine. ATP + D-4'-Phosphopantothenate + L-Cysteine <=> AMP + Diphosphate + (R)-4'-Phosphopantothenoyl-L-cysteine (R04230, EC 6.3.2.51). Catalysed by phosphopantothenate---cysteine ligase (ATP): CAB2 (CcaHIS019_0210330).
3) (R)-4'-Phosphopantothenoyl-L-cysteine => Pantetheine 4'-phosphate. (R)-4'-Phosphopantothenoyl-L-cysteine <=> Pantetheine 4'-phosphate + CO2 (R03269, EC 4.1.1.36). Catalysed by phosphopantothenoylcysteine decarboxylase: CcaverHIS019_0208410 (CcaHIS019_0208410).
4) Pantetheine 4'-phosphate => Dephospho-CoA. Reaction R03035. No gene is listed for this step.
5) Dephospho-CoA => CoA. ATP + Dephospho-CoA <=> ADP + CoA (R00130, EC 2.7.1.24). Catalysed by dephospho-CoA kinase: CAB5 (CcaHIS019_0608440).

[Pantothenate biosynthesis, valine/L-aspartate => pantothenate (module M00119, partly present)]
1) L-Valine <=> 3-Methyl-2-oxobutanoic acid. L-Valine + 2-Oxoglutarate <=> 3-Methyl-2-oxobutanoic acid + L-Glutamate (R01214, EC 2.6.1.42). Catalysed by branched-chain amino acid aminotransferase: BAT2 (CcaHIS019_0101710), BAT2 (CcaHIS019_0404100).
2) 3-Methyl-2-oxobutanoic acid => 2-Dehydropantoate. Reaction R01226. No gene is listed for this step.
3) 2-Dehydropantoate => (R)-Pantoate. (R)-Pantoate + NADP+ <=> 2-Dehydropantoate + NADPH + H+ (R02472, EC 1.1.1.169). Catalysed by 2-dehydropantoate 2-reductase: PAN5 (CcaHIS019_0506290), CcaverHIS019_0602260 (CcaHIS019_0602260).
4) New starting compound: L-Aspartate => beta-Alanine. Reaction R00489. No gene is listed for this step.
5) (R)-Pantoate + beta-Alanine => Pantothenate. ATP + (R)-Pantoate + beta-Alanine <=> AMP + Diphosphate + Pantothenate (R02473, EC 6.3.2.1). Catalysed by pantoate--beta-alanine ligase: pan6 (CcaHIS019_0111760).

[Glutathione biosynthesis, glutamate => glutathione (module M00118, partly present)]
1) L-Glutamate => gamma-L-Glutamyl-L-cysteine. ATP + L-Glutamate + L-Cysteine <=> ADP + Orthophosphate + gamma-L-Glutamyl-L-cysteine (R00894, EC 6.3.2.2). Catalysed by glutamate---cysteine ligase catalytic subunit: GSH1 (CcaHIS019_0311580).
2) gamma-L-Glutamyl-L-cysteine => Glutathione. ATP + gamma-L-Glutamyl-L-cysteine + Glycine <=> ADP + Orthophosphate + Glutathione (R00497, EC 6.3.2.3). Catalysed by glutathione synthase: GSH2 (CcaHIS019_0106280).

[Further reactions]
4-Amino-2-methyl-5-(phosphooxymethyl)pyrimidine => 4-Amino-5-hydroxymethyl-2-methylpyrimidine diphosphate. ATP + 4-Amino-2-methyl-5-(phosphooxymethyl)pyrimidine <=> ADP + 4-Amino-5-hydroxymethyl-2-methylpyrimidine diphosphate (R04509, EC 2.7.4.7). Catalysed by hydroxymethylpyrimidine/phosphomethylpyrimidine kinase / thiaminase: THI20 (CcaHIS019_0206540).
4-Amino-5-hydroxymethyl-2-methylpyrimidine diphosphate + 2-(2-Carboxy-4-methylthiazol-5-yl)ethyl phosphate => Thiamin monophosphate. 4-Amino-5-hydroxymethyl-2-methylpyrimidine diphosphate + 2-(2-Carboxy-4-methylthiazol-5-yl)ethyl phosphate <=> Thiamin monophosphate + Diphosphate + CO2 (R10712, EC 2.5.1.3). Catalysed by thiamine-phosphate diphosphorylase / hydroxyethylthiazole kinase: THI6 (CcaHIS019_0201870).
5-Methoxy-2-methyl-3-(all-trans-polyprenyl)benzene-1,4-diol => 3-Demethylubiquinol. 5-Methoxy-2-methyl-3-(all-trans-polyprenyl)benzene-1,4-diol + Reduced acceptor + Oxygen <=> 3-Demethylubiquinol + Acceptor + H2O (R12067, EC 1.14.99.60). Catalysed by 3-demethoxyubiquinol 3-hydroxylase: COQ7.
D-Fructose 6-phosphate => D-Mannose 6-phosphate. D-Mannose 6-phosphate <=> D-Fructose 6-phosphate (R00772, EC 5.3.1.8). Catalysed by mannose-6-phosphate isomerase: PMI1 (CcaHIS019_0102250).
D-Mannose 6-phosphate <=> D-Mannose 1-phosphate (R01818, EC 5.4.2.8). Catalysed by phosphomannomutase: PMM1 (CcaHIS019_0103030).
D-Mannose 1-phosphate => GDP-mannose. GTP + D-Mannose 1-phosphate <=> Diphosphate + GDP-mannose (R00885, EC 2.7.7.13). Catalysed by mannose-1-phosphate guanylyltransferase: CcaverHIS019_0310800 (CcaHIS019_0310800), MPG1 (CcaHIS019_0409090).
7,8-Dihydroneopterin => 6-(Hydroxymethyl)-7,8-dihydropterin. 7,8-Dihydroneopterin <=> Glycolaldehyde + 6-(Hydroxymethyl)-7,8-dihydropterin (R03504, EC 4.1.2.25). Catalysed by dihydroneopterin aldolase / 2-amino-4-hydroxy-6-hydroxymethyldihydropteridine diphosphokinase / dihydropteroate synthase: FOL1 (CcaHIS019_0211600).
6-(Hydroxymethyl)-7,8-dihydropterin => Dihydropteroate. 6-(Hydroxymethyl)-7,8-dihydropterin + 4-Aminobenzoate <=> Dihydropteroate + H2O (R03066, EC 2.5.1.15). Catalysed by dihydroneopterin aldolase / 2-amino-4-hydroxy-6-hydroxymethyldihydropteridine diphosphokinase / dihydropteroate synthase: FOL1.
6-Hydroxymethyl-7,8-dihydropterin diphosphate => Dihydropteroate. 6-Hydroxymethyl-7,8-dihydropterin diphosphate + 4-Aminobenzoate <=> Diphosphate + Dihydropteroate (R03067, EC 2.5.1.15). Catalysed by dihydroneopterin aldolase / 2-amino-4-hydroxy-6-hydroxymethyldihydropteridine diphosphokinase / dihydropteroate synthase: FOL1.
Dihydropteroate => Dihydrofolate. ATP + Dihydropteroate + L-Glutamate <=> ADP + Orthophosphate + Dihydrofolate (R02237, EC 6.3.2.17). Catalysed by folylpolyglutamate synthase: MET7 (CcaHIS019_0204590).
Dihydrofolate <=> Tetrahydrofolate. Tetrahydrofolate + NAD+ <=> Dihydrofolate + NADH + H+ (R00936, EC 1.5.1.3). Catalysed by dihydrofolate reductase: CcaverHIS019_0404710 (CcaHIS019_0404710).
Dihydrofolate <=> Tetrahydrofolate. Tetrahydrofolate + NADP+ <=> Dihydrofolate + NADPH + H+ (R00939, EC 1.5.1.3). Catalysed by dihydrofolate reductase: CcaverHIS019_0404710.
2-Oxo-3-hydroxy-4-phosphobutanoate <=> O-Phospho-4-hydroxy-L-threonine. O-Phospho-4-hydroxy-L-threonine + 2-Oxoglutarate <=> 2-Oxo-3-hydroxy-4-phosphobutanoate + L-Glutamate (R05085, EC 2.6.1.52). Catalysed by phosphoserine aminotransferase: SER1 (CcaHIS019_0704850).
Pyridoxine phosphate => Pyridoxal phosphate. Pyridoxine phosphate + Oxygen <=> Hydrogen peroxide + Pyridoxal phosphate (R00278, EC 1.4.3.5). Catalysed by pyridoxamine 5'-phosphate oxidase: PDX3 (CcaHIS019_0112800), PDX3 (CcaHIS019_0301990), CcaverHIS019_0308300 (CcaHIS019_0308300).
3-Aminopropanal => beta-Alanine. 3-Aminopropanal + NAD+ + H2O <=> beta-Alanine + NADH + H+ (R00904, EC 1.2.1.3). Catalysed by aldehyde dehydrogenase (NAD+): CcaverHIS019_0202890 (CcaHIS019_0202890), CcaverHIS019_0209530 (CcaHIS019_0209530), HFD1 (CcaHIS019_0305950), CcaverHIS019_0403610 (CcaHIS019_0403610), CcaverHIS019_0404640 (CcaHIS019_0404640), CcaverHIS019_0700600 (CcaHIS019_0700600).
8-Amino-7-(carboxyamino)nonanoate => Dethiobiotin. 8-Amino-7-(carboxyamino)nonanoate + ATP <=> Dethiobiotin + ADP + Orthophosphate (R12934, EC 6.3.3.3). Catalysed by bifunctional dethiobiotin synthetase / spermidine---8-amino-7-oxononanoate transaminase: bioDA.
[Lipoyl-carrier protein E2]-N6-octanoyl-L-lysine => Enzyme N6-(dihydrolipoyl)lysine. [Lipoyl-carrier protein E2]-N6-octanoyl-L-lysine + [Fe-S] cluster scaffold protein carrying a [4Fe-4S]2+ cluster + 2 S-Adenosyl-L-methionine + 2 Reduced [2Fe-2S] ferredoxin + 8 H+ <=> Enzyme N6-(dihydrolipoyl)lysine + [Fe-S] cluster scaffold protein + 2 Hydrogen sulfide + 4 Fe2+ + 2 L-Methionine + 2 5'-Deoxyadenosine + 2 Oxidized [2Fe-2S] ferredoxin (R12423, EC 2.8.1.8). Catalysed by lipoyl synthase: CcaverHIS019_0505460.
D-Ribose 5-phosphate + D-Glyceraldehyde 3-phosphate + L-Glutamine => Pyridoxal phosphate. D-Ribose 5-phosphate + D-Glyceraldehyde 3-phosphate + L-Glutamine <=> Pyridoxal phosphate + L-Glutamate + 3 H2O + Orthophosphate (R10089, EC 4.3.3.6). Catalysed by pyridoxal 5'-phosphate synthase pdxS subunit: SNZ1 (CcaHIS019_0300650); pyridoxal 5'-phosphate synthase pdxT subunit: SNO1 (CcaHIS019_0601070).
Chorismate => 4-Amino-4-deoxychorismate. Chorismate + L-Glutamine <=> 4-Amino-4-deoxychorismate + L-Glutamate (R01716, EC 2.6.1.85). Catalysed by para-aminobenzoate synthetase: ABZ1 (CcaHIS019_0200590).
4-Amino-4-deoxychorismate => 4-Aminobenzoate. 4-Amino-4-deoxychorismate <=> 4-Aminobenzoate + Pyruvate (R05553, EC 4.1.3.38). Catalysed by 4-amino-4-deoxychorismate lyase: CcaverHIS019_0104320 (CcaHIS019_0104320).
Phylloquinone => Phylloquinol. Phylloquinone + NADH + H+ <=> Phylloquinol + NAD+ (R03816, EC 1.6.5.2). Catalysed by NAD(P)H dehydrogenase (quinone): CcaverHIS019_0209060 (CcaHIS019_0209060).
Heme O => Heme A. Heme O + H2O + 2 Acceptor <=> Heme A + 2 Reduced acceptor (R07412, EC 1.17.99.9). Catalysed by heme a synthase: AFG2 (CcaHIS019_0201360).
GTP => 7,8-Dihydroneopterin 3'-triphosphate. GTP + H2O <=> 7,8-Dihydroneopterin 3'-triphosphate + Formate (R00424, EC 3.5.4.16). Catalysed by GTP cyclohydrolase IA: CcaverHIS019_0208600 (CcaHIS019_0208600).
4-Methyl-5-(2-phosphooxyethyl)thiazole + 4-Amino-5-hydroxymethyl-2-methylpyrimidine diphosphate => Thiamin monophosphate. 4-Amino-5-hydroxymethyl-2-methylpyrimidine diphosphate + 4-Methyl-5-(2-phosphooxyethyl)thiazole <=> Diphosphate + Thiamin monophosphate (R03223, EC 2.5.1.3). Catalysed by thiamine-phosphate diphosphorylase / hydroxyethylthiazole kinase: THI6.
Menaquinone => Menaquinol. Menaquinone + H+ + NADH <=> Menaquinol + NAD+ (R02964, EC 1.6.5.2). Catalysed by NAD(P)H dehydrogenase (quinone): CcaverHIS019_0209060.
NAD+ => NADP+. ATP + NAD+ <=> ADP + NADP+ (R00104, EC 2.7.1.23). Catalysed by NAD+ kinase: CcaverHIS019_0305670 (CcaHIS019_0305670).
6-Hydroxymethyl-7,8-dihydropterin diphosphate => N-[(7,8-Dihydropterin-6-yl)methyl]-4-(beta-D-ribofuranosyl)aniline 5'-phosphate. 6-Hydroxymethyl-7,8-dihydropterin diphosphate + 4-(beta-D-Ribofuranosyl)aniline 5'-phosphate <=> N-[(7,8-Dihydropterin-6-yl)methyl]-4-(beta-D-ribofuranosyl)aniline 5'-phosphate + Diphosphate (R10339, EC 2.5.1.105). Catalysed by 7,8-dihydropterin-6-yl-methyl-4-(beta-D-ribofuranosyl)aminobenzene 5'-phosphate synthase: CcaverHIS019_0504520 (CcaHIS019_0504520).
Dihydrofolate <=> Folate. Dihydrofolate + NAD+ <=> Folate + NADH + H+ (R02235, EC 1.5.1.3). Catalysed by dihydrofolate reductase: CcaverHIS019_0404710.
Folate => Tetrahydrofolate. Tetrahydrofolate + 2 NAD+ <=> Folate + 2 NADH + 2 H+ (R00937, EC 1.5.1.3). Catalysed by dihydrofolate reductase: CcaverHIS019_0404710.
Tetrahydrofolate <=> THF-L-glutamate. ATP + Tetrahydrofolate + L-Glutamate <=> ADP + Orthophosphate + THF-L-glutamate (R00942, EC 6.3.2.17). Catalysed by folylpolyglutamate synthase: MET7.
Folate => Tetrahydrofolate. Tetrahydrofolate + 2 NADP+ <=> Folate + 2 NADPH + 2 H+ (R00940, EC 1.5.1.3). Catalysed by dihydrofolate reductase: CcaverHIS019_0404710.
Dihydrofolate <=> Folate. Dihydrofolate + NADP+ <=> Folate + NADPH + H+ (R02236, EC 1.5.1.3). Catalysed by dihydrofolate reductase: CcaverHIS019_0404710.
Thiamine => 5-(2-Hydroxyethyl)-4-methylthiazole + 4-Amino-5-hydroxymethyl-2-methylpyrimidine. Thiamine + H2O <=> 4-Amino-5-hydroxymethyl-2-methylpyrimidine + 5-(2-Hydroxyethyl)-4-methylthiazole + H+ (R02133, EC 3.5.99.2). Catalysed by hydroxymethylpyrimidine/phosphomethylpyrimidine kinase / thiaminase: THI20.
4-Amino-5-hydroxymethyl-2-methylpyrimidine => 4-Amino-2-methyl-5-(phosphooxymethyl)pyrimidine. ATP + 4-Amino-5-hydroxymethyl-2-methylpyrimidine <=> ADP + 4-Amino-2-methyl-5-(phosphooxymethyl)pyrimidine (R03471, EC 2.7.1.49). Catalysed by hydroxymethylpyrimidine/phosphomethylpyrimidine kinase / thiaminase: THI20.
5-(2-Hydroxyethyl)-4-methylthiazole => 4-Methyl-5-(2-phosphooxyethyl)thiazole. ATP + 5-(2-Hydroxyethyl)-4-methylthiazole <=> ADP + 4-Methyl-5-(2-phosphooxyethyl)thiazole (R04448, EC 2.7.1.50). Catalysed by thiamine-phosphate diphosphorylase / hydroxyethylthiazole kinase: THI6.
Enzyme N6-(dihydrolipoyl)lysine <=> Enzyme N6-(lipoyl)lysine. Enzyme N6-(dihydrolipoyl)lysine + NAD+ <=> Enzyme N6-(lipoyl)lysine + NADH + H+ (R07618, EC 1.8.1.4). Catalysed by dihydrolipoyl dehydrogenase: LPD1 (CcaHIS019_0205900).
Pyridoxal <=> Pyridoxal phosphate. Pyridoxal phosphate + H2O <=> Pyridoxal + Orthophosphate (R00173, EC 3.1.3.74). Catalysed by pyridoxal phosphate phosphatase PHOSPHO2: CcaverHIS019_0702650 (CcaHIS019_0702650).
Pyridoxal <=> Pyridoxal phosphate. ATP + Pyridoxal <=> ADP + Pyridoxal phosphate (R00174, EC 2.7.1.35). Catalysed by pyridoxine kinase: BUD16 (CcaHIS019_0509650).
L-Methionine => S-Adenosyl-L-methionine. Orthophosphate + Diphosphate + S-Adenosyl-L-methionine <=> ATP + L-Methionine + H2O (R00177, EC 2.5.1.6). Catalysed by S-adenosylmethionine synthetase: CcaverHIS019_0401350 (CcaHIS019_0401350), SAM2 (CcaHIS019_0402540).
Nicotinamide => Nicotinate. Nicotinamide + H2O <=> Nicotinate + Ammonia (R01268, EC 3.5.1.19). Catalysed by nicotinamidase: CcaverHIS019_0510330 (CcaHIS019_0510330).
Nicotinate => Nicotinate D-ribonucleotide. Nicotinate D-ribonucleotide + Diphosphate + ADP + Orthophosphate <=> Nicotinate + 5-Phospho-alpha-D-ribose 1-diphosphate + ATP + H2O + H+ (R01724, EC 6.3.4.21). Catalysed by nicotinate phosphoribosyltransferase: NPT1 (CcaHIS019_0112520).
Pyridoxine <=> Pyridoxine phosphate. ATP + Pyridoxine <=> ADP + Pyridoxine phosphate (R01909, EC 2.7.1.35). Catalysed by pyridoxine kinase: BUD16.
Pyridoxine <=> Pyridoxine phosphate. Pyridoxine + Orthophosphate <=> Pyridoxine phosphate + H2O (R01911, EC 3.1.3.74). Catalysed by pyridoxal phosphate phosphatase PHOSPHO2: CcaverHIS019_0702650.
L-Cysteine => [Enzyme]-S-sulfanylcysteine. [Enzyme]-cysteine + L-Cysteine <=> [Enzyme]-S-sulfanylcysteine + L-Alanine (R07460, EC 2.8.1.7). Catalysed by cysteine desulfurase: NFS1 (CcaHIS019_0111340).
Octanoic acid => [Lipoyl-carrier protein E2]-N6-octanoyl-L-lysine. ATP + Octanoic acid + Lipoyl-carrier protein E2 <=> [Lipoyl-carrier protein E2]-N6-octanoyl-L-lysine + AMP + Diphosphate (R12429, EC 6.3.1.20). Catalysed by lipoate---protein ligase: CcaverHIS019_0508070 (CcaHIS019_0508070).
7,8-Dihydrobiopterin => Tetrahydrobiopterin. Tetrahydrobiopterin + NADP+ <=> 7,8-Dihydrobiopterin + NADPH + H+ (R11765, EC 1.5.1.3). Catalysed by dihydrofolate reductase: CcaverHIS019_0404710.
THF-polyglutamate <=> THF-polyglutamate. ATP + THF-polyglutamate(n) + L-Glutamate <=> ADP + Orthophosphate + THF-polyglutamate(n+1) (R04241, EC 6.3.2.17). Catalysed by folylpolyglutamate synthase: MET7.

[Modules complete in this genome]
Ubiquinone biosynthesis, eukaryotes, 4-hydroxybenzoate + polyprenyl-PP => ubiquinone (M00128)
Adenine ribonucleotide biosynthesis, IMP => ADP,ATP (M00049)
De novo pyrimidine biosynthesis, glutamine (+ PRPP) => UMP (M00051)
Pyrimidine ribonucleotide biosynthesis, UMP => UDP/UTP,CDP/CTP (M00052)
C1-unit interconversion, eukaryotes (M00141)
Biotin biosynthesis, pimeloyl-ACP/CoA => biotin (M00123)
Heme biosynthesis, animals and fungi, glycine => heme (M00868)
Lipoic acid biosynthesis, eukaryotes, octanoyl-ACP => dihydrolipoyl-H (M00882)
Pyridoxal phosphate biosynthesis, R5P + glyceraldehyde-3P + glutamine => pyridoxal-P (M00916)
